Bacteroides sp. 2_2_4 (cgj-tang/MAMBO_MCMC_run): Alanine and Aspartate Metabolism
Organism: Bacteroides sp.
10 reactions and 20 genes.
The model file names no subsystems; reactions are grouped by the subsystem or pathway that their identifiers have in BiGG, VMH, KEGG or MetaCyc, so a group may be only a fragment of its pathway.

1. Alanine dehydrogenase (EC 1.4.1.1) (ALAD_R)
   L-alanine + H2O + NAD+ <=> H+ + NADH + Ammonium + pyruvate  (cytosol)
   Genes: 0000000.0.peg.63

2. alanine racemase (ALAR), EC 5.1.1.1
   L-alanine <=> D-alanine  (cytosol)
   Genes: 469590.5.peg.5236

3. D-alanine--D-alanine ligase (EC 6.3.2.4) (ALAALA)
   2 D-alanine + ATP => ADP + D-Alanyl-D-alanine + H+ + phosphate  (cytosol)
   Genes: 0000000.0.peg.3471

4. argininosuccinate synthase, reversible (ARGSSr), EC 6.3.4.5
   L-aspartate(1-) + ATP + L-citrulline <=> AMP + N(omega)-(L-Arginino)succinate + H+ + Diphosphate  (cytosol)
   Genes: 469590.5.peg.3432

5. asparagine synthase (glutamine-hydrolysing) (ASNS1), EC 6.3.5.4
   L-aspartate(1-) + ATP + L-glutamine + H2O => AMP + L-asparagine + L-glutamate(1-) + H+ + Diphosphate  (cytosol)
   Genes: 469590.5.peg.3781

6. L-Asparagine amidohydrolase Alanine and aspartate metabolism / Cyanoamino acid metabolism / Nitrogen metabolism EC:3.5.1.1 EC:3.5.1.38 (r0127)
   L-asparagine + H2O => L-aspartate(1-) + Ammonium  (cytosol)
   Genes: 469590.5.peg.3755 or 469590.5.peg.4415 or 469590.5.peg.5158

7. asparagine synthetase (ASNS2), EC 6.3.1.1
   L-aspartate(1-) + ATP + Ammonium => AMP + L-asparagine + H+ + Diphosphate  (cytosol)
   Genes: 469590.5.peg.3117

8. L-aspartate oxidase (ASPO1), EC 1.4.3.16
   L-aspartate(1-) + H2O + O2 => Hydrogen peroxide + Ammonium + Oxaloacetate  (cytosol)
   Genes: 0000000.0.peg.1405

9. aspartate transaminase (ASPTA), EC 2.6.1.1
   2-Oxoglutarate + L-aspartate(1-) <=> L-glutamate(1-) + Oxaloacetate  (cytosol)
   Genes: 469590.5.peg.2412 or 469590.5.peg.3464 or 469590.5.peg.4039 or 469590.5.peg.5148 or 469590.5.peg.5176 or 469590.5.peg.542

10. L-aspartase (ASPT), EC 4.3.1.1
   L-aspartate(1-) => Fumarate + Ammonium  (cytosol)
   Genes: 469590.5.peg.369 or 469590.5.peg.4413 or 469590.5.peg.4794 or 469590.5.peg.5159

Genes: 0000000.0.peg.3471, 0000000.0.peg.63, 469590.5.peg.5236, 469590.5.peg.3432, 469590.5.peg.3781, 469590.5.peg.3117, 0000000.0.peg.1405, 469590.5.peg.369, 469590.5.peg.4413, 469590.5.peg.4794, 469590.5.peg.5159, 469590.5.peg.2412, 469590.5.peg.3464, 469590.5.peg.4039, 469590.5.peg.5148, 469590.5.peg.5176, 469590.5.peg.542, 469590.5.peg.3755, 469590.5.peg.4415, 469590.5.peg.5158